One subsystem of AGORA2 Salmonella enterica subsp enterica serovar Agona str 39 O 03, a genome-scale metabolic model of Salmonella enterica subsp enterica serovar Agona str 39 O 03, version 2.01: 6 reactions and 14 genes.

reaction | equation | compartment | EC | gene rule | PMID
Oxaloacetate Decarboxylase | H+ + Oxaloacetate => CO2 + Pyruvate | cytosol | 1.1.1.38, 1.1.1.40, 4.1.1.-, 4.1.1.3 | SA39_RS13250 or SA39_RS19415 or SA39_RS16275 | -
Propanoate:CoA ligase (AMP-forming) irreversible | ATP + H+ + Propionate => Propinol adenylate + Diphosphate | cytosol | - | SA39_RS18395 or WP_000083877.1 | -
Propinol Adenylate:Coa Ligase (AMP-Forming) Ec:6.2.1.17 Ec:6.2.1.1 | Propinol adenylate + CoA <=> AMP + H+ + Propanoyl-CoA | cytosol | 6.2.1.17 | WP_000083877.1 or SA39_RS18395 | -
ATP:(R)-Glycerate 3-Phosphotransferase Ec:2.7.1.31 | ATP + D-glycerate => 3-Phospho-D-glycerate + ADP + H+ | cytosol | 2.7.1.31 | (SA39_RS08450 or WP_000706487.1 or SA39_RS03200 or WP_000706369.1 or SA39_RS01080 or WP_042844583.1) or (SA39_RS23015 or SA39_RS17890) | -
Isocitrate:NADP+ Oxidoreductase (Decarboxylating) Ec:1.1.1.42 | Isocitrate + NADP+ <=> oxalatosuccinate(3-) + H+ + NADPH | cytosol | 1.1.1.42 | SA39_RS06705 | -
Oxalosuccinate:NADP+ Oxidoreductase (Decarboxylating) Ec:1.1.1.42 | oxalatosuccinate(3-) + H+ => 2-Oxoglutarate + CO2 | cytosol | 1.1.1.42 | SA39_RS06705 | -

Genes: SA39_RS13250, SA39_RS19415, SA39_RS16275, SA39_RS06705, WP_000083877.1, SA39_RS18395, SA39_RS08450, WP_000706487.1, SA39_RS03200, WP_000706369.1, SA39_RS01080, WP_042844583.1, SA39_RS23015, SA39_RS17890

Subsystem: Unassigned